One subsystem of SRR9220662.asm1 (Gibbons-Lab/2021_microbiome_course_data), a genome-scale metabolic model of an organism or community that the file does not name: 221 reactions and 251 genes (part 2 of 2).
The model file names no subsystems; reactions are grouped by the subsystem or pathway that their identifiers have in BiGG, VMH, KEGG or MetaCyc, so a group may be only a fragment of its pathway.

reaction | equation | compartment | EC | gene rule | PMID
L leucine reversible transport via proton symport | H+ [extracellular space] + L-Leucine [extracellular space] -> H+ [cytosol] + L-Leucine [cytosol] | several | - | k141_64_113 | -
Lipoate transport via proton symport | H+ [extracellular space] + Lipoate [extracellular space] -> H+ [cytosol] + Lipoate [cytosol] | several | - | k141_73_217 | -
Laminoribiose transport via ABC-transporter | ATP [cytosol] + H2O [cytosol] + Laminaribiose [extracellular space] -> ADP [cytosol] + H+ [cytosol] + Laminaribiose [cytosol] + Phosphate [cytosol] | several | - | (k141_21_16 and k141_43_42) or (k141_185_165 and k141_185_166 and k141_185_167) | -
Tripeptide transport | ATP [cytosol] + H2O [cytosol] + Lysine-glutamine-glycine tripeptide [extracellular space] -> ADP [cytosol] + H+ [cytosol] + Lysine-glutamine-glycine tripeptide [cytosol] + Phosphate [cytosol] | several | - | k141_197_24 | -
L lysine transport out via proton antiport reversible | H+ [extracellular space] + L-Lysine [cytosol] -> H+ [cytosol] + L-Lysine [extracellular space] | several | - | k141_118_61 or k141_131_25 | -
MALTHPabc | ATP [cytosol] + H2O [cytosol] + Maltoheptaose [extracellular space] -> ADP [cytosol] + H+ [cytosol] + Maltoheptaose [cytosol] + Phosphate [cytosol] | several | - | k141_185_167 and k141_59_104 | -
Maltohexaose transport via ABC system | ATP [cytosol] + H2O [cytosol] + Maltohexaose [extracellular space] -> ADP [cytosol] + H+ [cytosol] + Maltohexaose [cytosol] + Phosphate [cytosol] | several | - | k141_185_166 and k141_185_167 and k141_59_104 | -
Maltotriose transport via ABC system | ATP [cytosol] + H2O [cytosol] + Maltotriose [extracellular space] -> ADP [cytosol] + H+ [cytosol] + Maltotriose [cytosol] + Phosphate [cytosol] | several | 3.6.3 | (k141_185_165 and k141_185_167) or (k141_185_165 and k141_185_166 and k141_185_167) or (k141_185_166 and k141_185_167 and k141_59_104) | -
Maltose transport via ABC system | ATP [cytosol] + H2O [cytosol] + Maltose [extracellular space] -> ADP [cytosol] + H+ [cytosol] + Maltose [cytosol] + Phosphate [cytosol] | several | 3.6.3.19 | k141_185_167 or k141_59_103 or k141_59_104 or (k141_185_165 and k141_185_167) or (k141_185_166 and k141_185_167) or (k141_185_166 and k141_59_103) or (k141_185_167 and k141_59_104) or (k141_185_165 and k141_185_166 and k141_185_167) or (k141_185_167 and k141_59_102 and k141_59_104) | -
Maltose transport via PEP:Pyr PTS | Maltose [extracellular space] + Phosphoenolpyruvate [cytosol] -> Maltose 6'-phosphate [cytosol] + Pyruvate [cytosol] | several | - | (k141_171_26 and k141_197_10) or (k141_171_27 and k141_4_19) or (k141_171_27 and k141_73_315) | -
L malate reversible transport via proton symport | H+ [extracellular space] + L-Malate [extracellular space] -> H+ [cytosol] + L-Malate [cytosol] | several | - | k141_185_65 or k141_24_8 or k141_52_36 or k141_95_31 | -
Namalate symporter | L-Malate [extracellular space] + Sodium [extracellular space] -> L-Malate [cytosol] + Sodium [cytosol] | several | - | k141_95_31 | -
Na+/malate symporter | L-Malate [extracellular space] + Sodium [extracellular space] -> L-Malate [periplasm] + Sodium [periplasm] | several | - | k141_52_36 | -
D-mannose transport via PEP:Pyr PTS | D-Mannose [extracellular space] + Phosphoenolpyruvate [cytosol] -> D-Mannose 6-phosphate [cytosol] + Pyruvate [cytosol] | several | - | k141_178_121 or (k141_125_119 and k141_125_120) or (k141_171_27 and k141_182_84) or (k141_171_27 and k141_197_206) or (k141_171_27 and k141_197_207) or (k141_171_27 and k141_197_208) or (k141_178_119 and k141_197_208) or (k141_125_119 and k141_125_120 and k141_178_187) or (k141_171_27 and k141_182_84 and k141_73_315) or (k141_178_118 and k141_185_179 and k141_197_208) or (k141_178_119 and k141_185_180 and k141_197_208) or (k141_178_119 and k141_185_180 and k141_197_206 and k141_197_208) | -
Melibiose transport via ABC system (import) | ATP [cytosol] + H2O [cytosol] + Melibiose [extracellular space] -> ADP [cytosol] + H+ [cytosol] + Melibiose [cytosol] + Phosphate [cytosol] | several | - | k141_185_165 and k141_185_166 and k141_185_167 | -
D-methionine transport via ABC system | ATP [cytosol] + H2O [cytosol] + D-Methionine [extracellular space] -> ADP [cytosol] + H+ [cytosol] + D-Methionine [cytosol] + Phosphate [cytosol] | several | - | (k141_73_2 and k141_73_3) or (k141_115_5 and k141_73_2 and k141_73_3) or (k141_171_112 and k141_182_51 and k141_197_304) or (k141_73_2 and k141_73_3 and k141_73_4) | -
L-Methionine S-oxide transport via ABC system | ATP [cytosol] + H2O [cytosol] + L-Methionine Sulfoxide [extracellular space] -> ADP [cytosol] + H+ [cytosol] + L-Methionine Sulfoxide [cytosol] + Phosphate [cytosol] | several | - | k141_73_3 or (k141_73_3 and k141_73_4) | -
L-Methionine R-oxide transport via ABC system | ATP [cytosol] + H2O [cytosol] + L-methionine-R-sulfoxide [extracellular space] -> ADP [cytosol] + H+ [cytosol] + L-methionine-R-sulfoxide [cytosol] + Phosphate [cytosol] | several | - | k141_73_3 or (k141_73_3 and k141_73_4) | -
L methionine R oxide transport via ABC system | ATP [cytosol] + H2O [cytosol] + L methionine R oxide [extracellular space] -> ADP [cytosol] + H+ [cytosol] + L methionine R oxide [cytosol] + Phosphate [cytosol] | several | - | (k141_171_112 and k141_182_51 and k141_197_304) or (k141_73_2 and k141_73_3 and k141_73_4) | -
L methionine S oxide transport via ABC system | ATP [cytosol] + H2O [cytosol] + L Methionine S oxide [extracellular space] -> ADP [cytosol] + H+ [cytosol] + L Methionine S oxide [cytosol] + Phosphate [cytosol] | several | - | (k141_171_112 and k141_182_51 and k141_197_304) or (k141_73_2 and k141_73_3 and k141_73_4) | -
L-methionine transport via ABC system | ATP [cytosol] + H2O [cytosol] + L-Methionine [extracellular space] -> ADP [cytosol] + H+ [cytosol] + L-Methionine [cytosol] + Phosphate [cytosol] | several | - | k141_187_118 or k141_189_5 or k141_197_303 or k141_197_304 or k141_73_3 or (k141_73_2 and k141_73_3) or (k141_73_3 and k141_73_4) or (k141_115_5 and k141_73_2 and k141_73_3) or (k141_171_112 and k141_182_51 and k141_197_304) or (k141_73_2 and k141_73_3 and k141_73_4) | -
Mannitol transport via PEP:Pyr PTS | D-Mannitol [extracellular space] + Phosphoenolpyruvate [cytosol] -> D-Mannitol 1-phosphate [cytosol] + Pyruvate [cytosol] | several | - | (k141_171_27 and k141_28_51) or (k141_182_82 and k141_28_51) or (k141_171_27 and k141_182_82 and k141_28_51) | -
Methanesulfonate transport via ABC system | ATP [cytosol] + H2O [cytosol] + Methanesulfonate [extracellular space] -> ADP [cytosol] + H+ [cytosol] + Methanesulfonate [cytosol] + Phosphate [cytosol] | several | - | k141_187_126 and k141_64_82 | -
NADH: quinone oxidoreductas, NQR-type | 4 H+ [cytosol] + Sodium [cytosol] + NADH [cytosol] + Ubiquinone-8 [cytosol] -> 3 H+ [periplasm] + Sodium [periplasm] + NAD+ [cytosol] + Ubiquinol-8 [cytosol] | several | - | k141_197_21 | -
Sodium proton antiporter (H:NA is 2) | 2 H+ [extracellular space] + Sodium [cytosol] -> 2 H+ [cytosol] + Sodium [extracellular space] | several | - | k141_171_142 or k141_59_201 | -
Nitrate transport in via proton symport | H+ [extracellular space] + Nitrate [extracellular space] -> H+ [cytosol] + Nitrate [cytosol] | several | - | k141_145_16 or k141_47_11 | -
Octadecanoate transport via proton symport | H+ [periplasm] + Octadecanoate (n-C18:0) [periplasm] -> H+ [cytosol] + Octadecanoate (n-C18:0) [cytosol] | several | - | k141_171_74 | -
Octadecenoate transport via proton symport | H+ [periplasm] + Octadecenoate (n-C18:1) [periplasm] -> H+ [cytosol] + Octadecenoate (n-C18:1) [cytosol] | several | - | k141_171_74 | -
L phenylalanine reversible transport via proton symport | H+ [extracellular space] + L-Phenylalanine [extracellular space] -> H+ [cytosol] + L-Phenylalanine [cytosol] | several | - | k141_30_4 or k141_73_89 | -
Phosphate transport via ABC system | ATP [cytosol] + H2O [cytosol] + Phosphate [extracellular space] -> ADP [cytosol] + H+ [cytosol] + 2 Phosphate [cytosol] | several | 3.6.3.27 | k141_4_56 or k141_4_57 or k141_4_58 or k141_77_18 or (k141_189_6 and k141_4_56) or (k141_4_56 and k141_4_57) or (k141_4_56 and k141_4_58) or (k141_4_56 and k141_4_57 and k141_4_58) | -
Diphosphate transport in via ABC system | ATP [cytosol] + H2O [cytosol] + Diphosphate [extracellular space] -> ADP [cytosol] + H+ [cytosol] + Phosphate [cytosol] + Diphosphate [cytosol] | several | - | k141_4_56 | -
Diphosphate transporter, | H+ [extracellular space] + Diphosphate [extracellular space] -> H+ [cytosol] + Diphosphate [cytosol] | several | - | k141_77_18 | -
Tripeptide Opp3 transport | ATP [cytosol] + H2O [cytosol] + Proline-histidine-glutamine tripeptide [extracellular space] -> ADP [cytosol] + H+ [cytosol] + Phosphate [cytosol] + Proline-histidine-glutamine tripeptide [cytosol] | several | - | k141_189_28 and k141_21_13 and k141_21_14 and k141_21_15 and k141_21_16 | -
L-proline transport via ABC system | ATP [cytosol] + H2O [cytosol] + L-Proline [extracellular space] -> ADP [cytosol] + H+ [cytosol] + Phosphate [cytosol] + L-Proline [cytosol] | several | - | k141_182_121 or k141_187_118 or k141_189_5 or k141_197_303 or k141_197_304 or k141_76_16 or (k141_118_318 and k141_118_319) or (k141_182_121 and k141_182_122) | -
Putrescine transport via ABC system | ATP [cytosol] + H2O [cytosol] + Putrescine [extracellular space] -> ADP [cytosol] + H+ [cytosol] + Phosphate [cytosol] + Putrescine [cytosol] | several | 3.6.3.31 | k141_189_56 or k141_43_129 or k141_45_3 or (k141_34_28 and k141_34_29 and k141_45_3) or (k141_189_55 and k141_34_29 and k141_45_2 and k141_45_3) or (k141_189_56 and k141_189_57 and k141_189_58 and k141_34_28) or (k141_189_57 and k141_34_28 and k141_34_29 and k141_45_3) | -
Agmatine/putrescine antiporter (periplasm) | Agmatine [periplasm] + Putrescine [cytosol] <-> Agmatine [cytosol] + Putrescine [periplasm] | several | - | k141_138_8 | -
Riboflavin transport in via proton symport | H+ [extracellular space] + Riboflavin C17H20N4O6 [extracellular space] -> H+ [cytosol] + Riboflavin C17H20N4O6 [cytosol] | several | - | k141_118_52 | -
L-rhamnose transport (ATP-dependent) | ATP [cytosol] + H2O [cytosol] + L-Rhamnose [extracellular space] -> ADP [cytosol] + H+ [cytosol] + Phosphate [cytosol] + L-Rhamnose [cytosol] | several | - | k141_21_14 and k141_24_24 and k141_24_25 | -
Salicin transport via PEP:Pyr PTS | Phosphoenolpyruvate [cytosol] + Salicin [extracellular space] -> Pyruvate [cytosol] + Salicin 6-phosphate [cytosol] | several | - | k141_171_27 or (k141_118_285 and k141_171_27) | -
Tripeptide transport | ATP [cytosol] + H2O [cytosol] + Serine-glutamine-glycine tripeptide [extracellular space] -> ADP [cytosol] + H+ [cytosol] + Phosphate [cytosol] + Serine-glutamine-glycine tripeptide [cytosol] | several | - | k141_197_24 or (k141_189_28 and k141_21_13 and k141_21_14 and k141_21_15 and k141_21_16) | -
L-serine transport via ABC system (periplasm) | ATP [cytosol] + H2O [cytosol] + L-Serine [periplasm] -> ADP [cytosol] + H+ [cytosol] + Phosphate [cytosol] + L-Serine [cytosol] | several | - | k141_59_100 and k141_59_98 and k141_59_99 and k141_64_45 | -
L serine reversible transport via proton symport | H+ [extracellular space] + L-Serine [extracellular space] -> H+ [cytosol] + L-Serine [cytosol] | several | - | k141_118_202 or k141_131_51 or k141_182_95 or k141_30_4 | -
SKMt2 | H+ [extracellular space] + Shikimate [extracellular space] -> H+ [cytosol] + Shikimate [cytosol] | several | - | k141_203_4 | -
Siderophore Mediated Iron Acquisition: Staphyloferrin B transport via ABC | ATP [cytosol] + H2O [cytosol] + Iron bound extracellular staphyloferrin A [extracellular space] -> ADP [cytosol] + Fe2+ [cytosol] + H+ [cytosol] + Phosphate [cytosol] + Staphyloferrin A [cytosol] | several | - | k141_29_10 and k141_29_11 and k141_29_12 and k141_95_7 | -
Siderophore Mediated Iron Acquisition: Staphyloferrin A export | ATP [cytosol] + H2O [cytosol] + Staphyloferrin A [cytosol] -> ADP [cytosol] + H+ [cytosol] + Phosphate [cytosol] + Staphyloferrin A [extracellular space] | several | - | k141_95_7 and k141_95_8 and k141_95_9 | -
Sulfate transport in via proton symport | H+ [extracellular space] + Sulfate [extracellular space] -> H+ [cytosol] + Sulfate [cytosol] | several | - | k141_47_31 | -
Spermidine transport via ABC system | ATP [cytosol] + H2O [cytosol] + Spermidine [extracellular space] -> ADP [cytosol] + H+ [cytosol] + Phosphate [cytosol] + Spermidine [cytosol] | several | 3.6.3.31 | k141_34_29 or k141_45_3 or (k141_34_28 and k141_34_29 and k141_45_3) or (k141_189_55 and k141_34_29 and k141_45_2 and k141_45_3) or (k141_189_56 and k141_189_57 and k141_189_58 and k141_34_28) or (k141_189_57 and k141_34_28 and k141_34_29 and k141_45_3) | -
Sucrose ABC transporter (periplasm) | ATP [cytosol] + H2O [cytosol] + Sucrose [periplasm] -> ADP [cytosol] + H+ [cytosol] + Phosphate [cytosol] + Sucrose [cytosol] | several | - | k141_185_164 and k141_185_166 | -
Sucrose transport via PEP:Pyr PTS | Phosphoenolpyruvate [cytosol] + Sucrose [extracellular space] -> Pyruvate [cytosol] + Sucrose 6-phosphate [cytosol] | several | - | k141_171_27 or k141_30_33 or (k141_171_15 and k141_171_27) or (k141_171_27 and k141_30_33) | -
Sulfoacetate transport via ABC system | ATP [cytosol] + H2O [cytosol] + Sulfoacetate [extracellular space] -> ADP [cytosol] + H+ [cytosol] + Phosphate [cytosol] + Sulfoacetate [cytosol] | several | - | k141_187_126 and k141_64_82 | -
Sulfate transport via ABC system | ATP [cytosol] + H2O [cytosol] + Sulfate [extracellular space] -> ADP [cytosol] + H+ [cytosol] + Phosphate [cytosol] + Sulfate [cytosol] | several | 3.6.3.25 | k141_171_22 or (k141_171_21 and k141_52_41) or (k141_171_21 and k141_73_132) or (k141_52_41 and k141_52_42) or (k141_52_42 and k141_73_132) or (k141_125_84 and k141_171_20 and k141_171_21 and k141_171_22) | -
Sulfur diffusion | Sulfur [extracellular space] <-> Sulfur [cytosol] | several | - | none (spontaneous) | -
Tartrate/succinate antiporter | Succinate [cytosol] + L-tartrate [extracellular space] <-> Succinate [extracellular space] + L-tartrate [cytosol] | several | - | k141_73_256 | -
Taurine transport via ABC system | ATP [cytosol] + H2O [cytosol] + Taurine [extracellular space] -> ADP [cytosol] + H+ [cytosol] + Phosphate [cytosol] + Taurine [cytosol] | several | 3.6.3.36 | k141_64_81 or k141_64_82 or k141_64_83 or (k141_187_126 and k141_64_82) or (k141_187_124 and k141_187_126 and k141_187_127) | -
Thymidine transport in via proton symport | H+ [extracellular space] + Thymidine [extracellular space] -> H+ [cytosol] + Thymidine [cytosol] | several | - | k141_171_41 or k141_182_87 or k141_182_90 | -
Thiamine transport via ABC system | ATP [cytosol] + H2O [cytosol] + Thiamin [extracellular space] -> ADP [cytosol] + H+ [cytosol] + Phosphate [cytosol] + Thiamin [cytosol] | several | - | k141_189_16 | -
L threonine reversible transport via proton symport | H+ [extracellular space] + L-Threonine [extracellular space] -> H+ [cytosol] + L-Threonine [cytosol] | several | - | k141_30_4 | -
Trehalose  transport via ABC system | ATP [cytosol] + H2O [cytosol] + Trehalose [extracellular space] -> ADP [cytosol] + H+ [cytosol] + Phosphate [cytosol] + Trehalose [cytosol] | several | - | (k141_185_165 and k141_185_167) or (k141_185_167 and k141_59_104) | -
Trehalose transport via PEP:Pyr PTS | Phosphoenolpyruvate [cytosol] + Trehalose [extracellular space] -> Pyruvate [cytosol] + Alpha,alpha'-Trehalose 6-phosphate [cytosol] | several | 2.7.1.69 | (k141_118_285 and k141_171_27) or (k141_171_27 and k141_30_33) or (k141_197_10 and k141_34_6) | -
L tryptophan reversible transport via proton symport | H+ [extracellular space] + L-Tryptophan [extracellular space] -> H+ [cytosol] + L-Tryptophan [cytosol] | several | - | k141_30_4 or k141_73_89 | -
Thiosulfate permease | H+ [extracellular space] + Thiosulfate [extracellular space] -> H+ [cytosol] + Thiosulfate [cytosol] | several | - | k141_107_12 | -
Thiosulfate transport via ABC system | ATP [cytosol] + H2O [cytosol] + Thiosulfate [extracellular space] -> ADP [cytosol] + H+ [cytosol] + Phosphate [cytosol] + Thiosulfate [cytosol] | several | 3.6.3.25 | (k141_171_21 and k141_52_41) or (k141_171_21 and k141_73_132) or (k141_52_41 and k141_52_42) or (k141_52_42 and k141_73_132) or (k141_125_84 and k141_171_20 and k141_171_21 and k141_171_22) | -
Tetradecanoate transport via proton symport | H+ [periplasm] + Tetradecanoate (n-C14:0) [periplasm] -> H+ [cytosol] + Tetradecanoate (n-C14:0) [cytosol] | several | - | k141_171_73 | -
Tetracyline/H+ Antiport | H+ [extracellular space] + Tetracycline [cytosol] -> H+ [cytosol] + Tetracycline [extracellular space] | several | - | k141_187_33 | -
L tyrosine reversible transport via proton symport | H+ [extracellular space] + L-Tyrosine [extracellular space] -> H+ [cytosol] + L-Tyrosine [cytosol] | several | - | k141_30_4 or k141_73_89 | -
Urate permease | H+ [extracellular space] + Urate [extracellular space] -> H+ [cytosol] + Urate [cytosol] | several | - | k141_118_98 | -
Uracil transport in via proton symport | H+ [extracellular space] + Uracil [extracellular space] -> H+ [cytosol] + Uracil [cytosol] | several | - | k141_118_98 or k141_145_11 or k141_187_70 or k141_76_2 | -
L-valine transport via ABC system | ATP [cytosol] + H2O [cytosol] + L-Valine [extracellular space] -> ADP [cytosol] + H+ [cytosol] + Phosphate [cytosol] + L-Valine [cytosol] | several | - | k141_187_118 or k141_189_5 or k141_197_303 or k141_197_304 or (k141_59_100 and k141_59_97 and k141_59_98 and k141_59_99) | -
L valine reversible transport via proton symport | H+ [extracellular space] + L-Valine [extracellular space] -> H+ [cytosol] + L-Valine [cytosol] | several | - | k141_64_113 | -
Xanthine transport in via proton symport | H+ [extracellular space] + Xanthine [extracellular space] -> H+ [cytosol] + Xanthine [cytosol] | several | - | k141_118_103 or k141_118_98 or k141_94_3 | -
Xylotriose ABC transport | ATP [cytosol] + H2O [cytosol] + Xylotriose [extracellular space] -> ADP [cytosol] + H+ [cytosol] + Phosphate [cytosol] + Xylotriose [cytosol] | several | - | k141_43_42 | -
Oligo-xylan ABC transport | ATP [cytosol] + H2O [cytosol] + Xylan (4 backbone units, 1 glcur side chain) [extracellular space] -> ADP [cytosol] + H+ [cytosol] + Phosphate [cytosol] + Xylan (4 backbone units, 1 glcur side chain) [cytosol] | several | - | k141_43_42 or (k141_182_72 and k141_21_14 and k141_24_24 and k141_24_25 and k141_43_43) | -
Xylobiose ABC transport | ATP [cytosol] + H2O [cytosol] + Xylobiose [extracellular space] -> ADP [cytosol] + H+ [cytosol] + Phosphate [cytosol] + Xylobiose [cytosol] | several | - | k141_43_42 | -
D-xylose transport via ABC system | ATP [cytosol] + H2O [cytosol] + D-Xylose [extracellular space] -> ADP [cytosol] + H+ [cytosol] + Phosphate [cytosol] + D-Xylose [cytosol] | several | - | k141_43_42 or (k141_4_84 and k141_4_85) or (k141_182_72 and k141_21_14 and k141_24_24 and k141_24_25 and k141_43_43) | -
D-xylose transport in via proton symport | H+ [extracellular space] + D-Xylose [extracellular space] -> H+ [cytosol] + D-Xylose [cytosol] | several | - | k141_118_159 or k141_118_35 | -
Facilitated diffusion | Folate [extracellular space] -> Folate [cytosol] | several | - | k141_118_52 | -
Acetoin transport via ABC system | R Acetoin [extracellular space] + ATP [cytosol] + H2O [cytosol] -> R Acetoin [cytosol] + ADP [cytosol] + H+ [cytosol] + Phosphate [cytosol] | several | - | k141_34_22 or (k141_34_22 and k141_52_12) | -
Acetoin efflux  via ABC system | R Acetoin [cytosol] + ATP [cytosol] + H2O [cytosol] -> R Acetoin [extracellular space] + ADP [cytosol] + H+ [cytosol] + Phosphate [cytosol] | several | - | k141_34_22 and k141_52_12 | -
Arginineornithine antiporter | L-Arginine [extracellular space] + L Ornithine [cytosol] <-> L-Arginine [cytosol] + L Ornithine [extracellular space] | several | - | k141_20_7 | -
Ornithine transport in via proton symport | H+ [extracellular space] + L Ornithine [extracellular space] -> H+ [cytosol] + L Ornithine [cytosol] | several | - | k141_20_7 | -
Cadminum transport out via antiport | Cadmium [cytosol] + H+ [extracellular space] + Potassium [extracellular space] -> Cadmium [extracellular space] + H+ [cytosol] + Potassium [cytosol] | several | - | k141_52_54 | -
Potassium transport via uniport (facilitated diffusion) | Potassium [extracellular space] <-> Potassium [cytosol] | several | - | k141_21_9 | -
NAKtr | Potassium [cytosol] + Sodium [extracellular space] -> Potassium [extracellular space] + Sodium [cytosol] | several | - | k141_64_191 | -
Potassium ABC transporter | ATP [cytosol] + H2O [cytosol] + Potassium [extracellular space] -> ADP [cytosol] + H+ [cytosol] + Potassium [cytosol] + Phosphate [cytosol] | several | 3.6.3.10, 3.6.3.12 | k141_95_100 or k141_95_101 or (k141_95_100 and k141_95_101) or (k141_95_100 and k141_95_101 and k141_95_99) | -
Ammonium transport out via K+ antiport | Potassium [cytosol] + Ammonium [extracellular space] -> Potassium [extracellular space] + Ammonium [cytosol] | several | - | k141_64_165 | -
Zinc transport out via antiport | H+ [extracellular space] + Potassium [extracellular space] + Zinc [cytosol] -> H+ [cytosol] + Potassium [cytosol] + Zinc [extracellular space] | several | - | k141_52_54 | -
Zinc transport via ABC system | ATP [cytosol] + H2O [cytosol] + Zinc [extracellular space] -> ADP [cytosol] + H+ [cytosol] + Phosphate [cytosol] + Zinc [cytosol] | several | 3.6.3.5 | k141_197_251 or k141_47_89 or k141_59_85 or (k141_197_251 and k141_197_252) or (k141_197_251 and k141_197_357) or (k141_197_251 and k141_47_91) or (k141_197_250 and k141_197_251 and k141_47_91) or (k141_106_62 and k141_59_56 and k141_59_57 and k141_59_58 and k141_59_59) | -
Choline transport via ABC system | ATP [cytosol] + Choline [extracellular space] + H2O [cytosol] -> ADP [cytosol] + Choline [cytosol] + H+ [cytosol] + Phosphate [cytosol] | several | - | k141_182_121 or (k141_182_119 and k141_182_121) or (k141_182_121 and k141_182_122) or (k141_118_319 and k141_182_119 and k141_182_121) | -
T00114b | ATP [cytosol] + Choline [cytosol] + H2O [cytosol] -> ADP [cytosol] + Choline [extracellular space] + H+ [cytosol] + Phosphate [cytosol] | several | - | k141_182_121 | -
Cobalt (Co+2) transport via diffusion (extracellular to cytoplasm) | Co2+ [cytosol] <-> Co2+ [extracellular space] | several | - | k141_125_81 or k141_131_33 | -
Cobalt transport via ABC system | ATP [cytosol] + Co2+ [extracellular space] + H2O [cytosol] -> ADP [cytosol] + Co2+ [cytosol] + H+ [cytosol] + Phosphate [cytosol] | several | - | k141_182_40 or k141_189_16 or (k141_118_52 and k141_73_74) or (k141_106_62 and k141_59_56 and k141_59_57 and k141_59_58 and k141_59_59) | -
Copper transport via ABC system | ATP [cytosol] + Copper [extracellular space] + H2O [cytosol] -> ADP [cytosol] + Copper [cytosol] + H+ [cytosol] + Phosphate [cytosol] | several | 3.6.3.4 | k141_64_196 | -
Copper export via ATPase | ATP [cytosol] + Copper [cytosol] + H2O [cytosol] -> ADP [cytosol] + Copper [extracellular space] + H+ [cytosol] + Phosphate [cytosol] | several | 3.6.3.4 | k141_64_196 | -
LACLt2 | L-Lactate [extracellular space] <-> L-Lactate [cytosol] | several | - | k141_28_58 | -
L LACt3 | H+ [extracellular space] + L-Lactate [cytosol] -> H+ [cytosol] + L-Lactate [extracellular space] | several | - | k141_106_19 | -
Magnesium transport via ABC system | ATP [cytosol] + H2O [cytosol] + Magnesium [extracellular space] -> ADP [cytosol] + H+ [cytosol] + Magnesium [cytosol] + Phosphate [cytosol] | several | 3.6.3.2 | k141_30_35 | -
Magnesium transport in/out via permease (no H+) | Magnesium [cytosol] <-> Magnesium [extracellular space] | several | - | k141_125_81 or k141_131_33 or k141_59_12 | -
Manganese transport via ABC system | ATP [cytosol] + H2O [cytosol] + Manganese [extracellular space] -> ADP [cytosol] + H+ [cytosol] + Manganese [cytosol] + Phosphate [cytosol] | several | 3.6.3.35 | k141_185_141 or k141_197_251 or (k141_47_89 and k141_47_90) or (k141_197_251 and k141_47_88 and k141_47_90) or (k141_47_88 and k141_47_91 and k141_52_46) | -
T0034b | ATP [cytosol] + H2O [cytosol] + Manganese [cytosol] -> ADP [cytosol] + H+ [cytosol] + Manganese [extracellular space] + Phosphate [cytosol] | several | 3.6.3.35 | k141_197_252 | -
Manganese transport in via proton symport | H+ [extracellular space] + Manganese [extracellular space] -> H+ [cytosol] + Manganese [cytosol] | several | - | k141_171_42 | -
Mn2t | 2 H+ [extracellular space] + Manganese [cytosol] -> 2 H+ [cytosol] + Manganese [extracellular space] | several | - | k141_171_42 | -
Molybdate transport via ABC system | ATP [cytosol] + H2O [cytosol] + Molybdate [extracellular space] -> ADP [cytosol] + H+ [cytosol] + Molybdate [cytosol] + Phosphate [cytosol] | several | 3.6.3.29 | k141_52_41 or k141_52_42 or (k141_171_21 and k141_52_41) or (k141_171_21 and k141_73_132) or (k141_197_99 and k141_52_42) or (k141_52_41 and k141_52_42) or (k141_52_42 and k141_52_43) or (k141_52_42 and k141_73_132) or (k141_52_41 and k141_52_42 and k141_52_43) | -
T06232b | ATP [cytosol] + H2O [cytosol] + Molybdate [cytosol] -> ADP [cytosol] + H+ [cytosol] + Molybdate [extracellular space] + Phosphate [cytosol] | several | 3.6.3.29 | k141_197_99 and k141_52_42 | -
Nickel transport via ABC system | ATP [cytosol] + H2O [cytosol] + Nickel [extracellular space] -> ADP [cytosol] + H+ [cytosol] + Nickel [cytosol] + Phosphate [cytosol] | several | 3.6.3.24 | k141_73_2 or (k141_182_72 and k141_43_43 and k141_59_57) or (k141_189_30 and k141_59_56 and k141_59_57 and k141_59_59) or (k141_106_62 and k141_59_56 and k141_59_57 and k141_59_58 and k141_59_59) | -
Nickel transport in/out via permease(noH+) | Nickel [cytosol] <-> Nickel [extracellular space] | several | - | k141_131_33 | -
Nitrite transport in via proton symport, reversible | H+ [extracellular space] + Nitrite [extracellular space] -> H+ [cytosol] + Nitrite [cytosol] | several | - | k141_145_16 or k141_47_11 or k141_59_184 | -
Nitrite transport out via proton antiport | H+ [extracellular space] + Nitrite [cytosol] -> H+ [cytosol] + Nitrite [extracellular space] | several | - | k141_59_184 | -
D-ribose transport via ABC system | ATP [cytosol] + H2O [cytosol] + D-Ribose [extracellular space] -> ADP [cytosol] + H+ [cytosol] + Phosphate [cytosol] + D-Ribose [cytosol] | several | 3.6.3.17 | k141_59_103 or (k141_182_102 and k141_4_85) or (k141_185_167 and k141_59_104) or (k141_185_167 and k141_59_102 and k141_59_104) or (k141_28_21 and k141_4_85 and k141_64_43) or (k141_4_84 and k141_4_85 and k141_4_86) or (k141_4_83 and k141_4_84 and k141_4_85 and k141_4_86) | -
D ribose transport out via ABC system | ATP [cytosol] + H2O [cytosol] + D-Ribose [cytosol] -> ADP [cytosol] + H+ [cytosol] + Phosphate [cytosol] + D-Ribose [extracellular space] | several | - | k141_4_83 and k141_4_84 and k141_4_85 and k141_4_86 | -

Subsystem: Transport